Cardiolipin Biosynthesis CL(a-13:0/i-22:0/a-17:0/a-15:0) (SMP0048533, PW049440)

Organism: Homo sapiens
Category: Disease

Summary
Cardiolipin (CL) is an important component of the inner mitochondrial membrane where it constitutes about 20% of the total lipid composition. It is essential for the optimal function of numerous enzymes that are involved in mitochondrial energy metabolism. (Wikipedia) Cardiolipin biosynthesis occurs mainly in the mitochondria, but there also exists an alternative synthesis route for CDP-diacylglycerol that takes place in the endoplasmic reticulum. This second route may supplement this pathway. All membrane-localized enzymes are coloured dark green in the image. First, dihydroxyacetone phosphate (or glycerone phosphate) from glycolysis is used by the cytosolic enzyme glycerol-3-phosphate dehydrogenase [NAD(+)] to synthesize sn-glycerol 3-phosphate. Second, the mitochondrial outer membrane enzyme glycerol-3-phosphate acyltransferase esterifies an acyl-group to the sn-1 position of sn-glycerol 3-phosphate to form 1-acyl-sn-glycerol 3-phosphate (lysophosphatidic acid or LPA). Third, the enzyme 1-acyl-sn-glycerol-3-phosphate acyltransferase converts LPA into phosphatidic acid (PA or 1,2-diacyl-sn-glycerol 3-phosphate) by esterifying an acyl-group to the sn-2 position of the glycerol backbone. PA is then transferred to the inner mitochondrial membrane to continue cardiolipin synthesis. Fourth, magnesium-dependent phosphatidate cytidylyltransferase catalyzes the conversion of PA into CDP-diacylglycerol. Fifth, CDP-diacylglycerol--glycerol-3-phosphate 3-phosphatidyltransferase synthesizes phosphatidylglycerophosphate (PGP). Sixth, phosphatidylglycerophosphatase and protein-tyrosine phosphatase dephosphorylates PGP to form phosphatidylglycerol (PG). Last, cardiolipin synthase catalyzes the synthesis of cardiolipin by transferring a phosphatidyl group from a second CDP-diacylglycerol to PG. It requires a divalent metal cation cofactor. Newly synthesized cardiolipins undergo remodeling, a process carried out by the enzyme tafazzin. A mutated tafazzin gene disrupts this post-synthetic remodeling and causes Barth syndrome (BTHS), an X-linked human disease (PMID: 16973164). BTHS patients seem to lack acyl specificity and consequently, many potential cardiolipin species can exist (PMID: 16226238).

Reactions
1. NADH + Dihydroxyacetone phosphate + Hydrogen Ion => NAD + Glycerol 3-phosphate; catalysed by Glycerol-3-phosphate dehydrogenase [NAD(+)], cytoplasmic (GPD1)
2. Anteisotridecanoyl-CoA + Glycerol 3-phosphate => Coenzyme A + LPA(a-13:0/0:0); catalysed by Glycerol-3-phosphate acyltransferase 1, mitochondrial (GPAM)
3. LPA(a-13:0/0:0) + Isodocosanoyl-CoA => Coenzyme A + PA(a-13:0/i-22:0); catalysed by 1-acyl-sn-glycerol-3-phosphate acyltransferase epsilon (AGPAT5)
4. Cytidine triphosphate + PA(a-13:0/i-22:0) => CDP-DG(a-13:0/i-22:0) + Pyrophosphate; catalysed by Phosphatidate cytidylyltransferase 2 (CDS2); EC 2.7.7.41
5. CDP-DG(a-13:0/i-22:0) + Glycerol 3-phosphate => PGP(a-13:0/i-22:0) + Cytidine monophosphate; catalysed by CDP-diacylglycerol--glycerol-3-phosphate 3-phosphatidyltransferase, mitochondrial (PGS1); EC 2.7.8.5
6. PGP(a-13:0/i-22:0) + Water => PG(a-13:0/i-22:0) + Phosphate; catalysed by Phosphatidylglycerophosphatase and protein-tyrosine phosphatase 1 (PTPMT1)
7. CDP-DG(a-17:0/a-15:0) + PG(a-13:0/i-22:0) => Cytidine monophosphate + CL(a-13:0/i-22:0/a-17:0/a-15:0); catalysed by Cardiolipin synthase (CRLS1)

Linked pathways
Glycolysis via Dihydroxyacetone phosphate

Proteins
Phosphatidate cytidylyltransferase 2 (CDS2, O95674); Cardiolipin synthase (CRLS1, Q9UJA2); CDP-diacylglycerol--glycerol-3-phosphate 3-phosphatidyltransferase, mitochondrial (PGS1, Q32NB8); Glycerol-3-phosphate acyltransferase 1, mitochondrial (GPAM, Q9HCL2); Glycerol-3-phosphate dehydrogenase [NAD(+)], cytoplasmic (GPD1, P21695); Phosphatidylglycerophosphatase and protein-tyrosine phosphatase 1 (PTPMT1, Q8WUK0); 1-acyl-sn-glycerol-3-phosphate acyltransferase epsilon (AGPAT5, Q9NUQ2)

Metabolites
Anteisotridecanoyl-CoA; CDP-DG(a-13:0/i-22:0); CDP-DG(a-17:0/a-15:0); CL(a-13:0/i-22:0/a-17:0/a-15:0); Coenzyme A; Cytidine monophosphate; Cytidine triphosphate; Dihydroxyacetone phosphate; Glycerol 3-phosphate; Hydrogen Ion; Isodocosanoyl-CoA; LPA(a-13:0/0:0); NAD; NADH; PA(a-13:0/i-22:0); PG(a-13:0/i-22:0); PGP(a-13:0/i-22:0); Phosphate; Pyrophosphate; Water

References
PMID 16678169, PMID 21173190, PMID 22409430, PMID 18238778, PMID 16460752, PMID 24549054, PMID 7772607, PMID 14702039, PMID 17974005